A KEGG organism pathway
Organism: Kineothrix sp. MB12-C1 (Prokaryotes > Bacteria > Clostridia > Kineothrix)
The steps and any description are KEGG's general ones. This genome's genes are matched to them by orthology.
Only part of this genome's gene assignments is listed here.

## Reaction sequence 1
1. alpha-D-Glucose => alpha-D-Glucose 6-phosphate. ATP + alpha-D-Glucose <=> ADP + alpha-D-Glucose 6-phosphate (R01786, EC 2.7.1.2). Catalysed by glucokinase: RBB56_11535.
2. alpha-D-Glucose 6-phosphate <=> D-Fructose 6-phosphate (R13199, EC 5.3.1.9). Catalysed by glucose-6-phosphate isomerase: RBB56_09630.
3. D-Fructose 6-phosphate => D-Fructose 1,6-bisphosphate. ATP + D-Fructose 6-phosphate <=> ADP + D-Fructose 1,6-bisphosphate (R00756, EC 2.7.1.11). Catalysed by 6-phosphofructokinase 1: pfkA (RBB56_06745); ATP-dependent phosphofructokinase / diphosphate-dependent phosphofructokinase: RBB56_04930, RBB56_08085.
4. D-Fructose 1,6-bisphosphate <=> Glycerone phosphate + D-Glyceraldehyde 3-phosphate (R01068, EC 4.1.2.13). Catalysed by fructose-bisphosphate aldolase, class II: RBB56_03755, RBB56_06315, fba (RBB56_11565).
5. Glycerone phosphate <=> D-Glyceraldehyde 3-phosphate. D-Glyceraldehyde 3-phosphate <=> Glycerone phosphate (R01015, EC 5.3.1.1). Catalysed by triosephosphate isomerase (TIM): tpiA (RBB56_00995).
6. D-Glyceraldehyde 3-phosphate <=> 3-Phospho-D-glyceroyl phosphate. D-Glyceraldehyde 3-phosphate + Orthophosphate + NAD+ <=> 3-Phospho-D-glyceroyl phosphate + NADH + H+ (R01061, EC 1.2.1.12). Catalysed by glyceraldehyde 3-phosphate dehydrogenase (phosphorylating): gap (RBB56_01005).
7. 3-Phospho-D-glyceroyl phosphate <=> 3-Phospho-D-glycerate. ATP + 3-Phospho-D-glycerate <=> ADP + 3-Phospho-D-glyceroyl phosphate (R01512, EC 2.7.2.3). Catalysed by phosphoglycerate kinase: RBB56_01000.
8. 3-Phospho-D-glycerate <=> 2-Phospho-D-glycerate. 2-Phospho-D-glycerate <=> 3-Phospho-D-glycerate (R01518, EC 5.4.2.11, 5.4.2.12). Catalysed by 2,3-bisphosphoglycerate-dependent phosphoglycerate mutase: RBB56_17160; 2,3-bisphosphoglycerate-independent phosphoglycerate mutase: gpmI (RBB56_17470); 2,3-bisphosphoglycerate-independent phosphoglycerate mutase: RBB56_13300.
9. 2-Phospho-D-glycerate <=> Phosphoenolpyruvate. 2-Phospho-D-glycerate <=> Phosphoenolpyruvate + H2O (R00658, EC 4.2.1.11). Catalysed by enolase 1/2/3: eno (RBB56_00650), eno (RBB56_17495).
10. Phosphoenolpyruvate => Pyruvate. ATP + Pyruvate <=> ADP + Phosphoenolpyruvate (R00200, EC 2.7.1.40). Catalysed by pyruvate kinase: pyk (RBB56_08740).

## Reaction sequence 2
1. L-Serine => O-Acetyl-L-serine. L-Serine + Acetyl-CoA <=> O-Acetyl-L-serine + CoA (R00586, EC 2.3.1.30). Catalysed by serine O-acetyltransferase: RBB56_15605.
2. O-Acetyl-L-serine + Hydrogen sulfide => L-Cysteine. O-Acetyl-L-serine + Hydrogen sulfide <=> L-Cysteine + Acetate (R00897, EC 2.5.1.47). Catalysed by cysteine synthase: cysK (RBB56_05315), cysK (RBB56_13050).

## Reaction sequence 3 (genes listed for only part of it)
1. Oxaloacetate + Acetyl-CoA <=> Citrate. Citrate + CoA <=> Acetyl-CoA + H2O + Oxaloacetate (R00351, EC 2.3.3.3, 2.3.3.5). Catalysed by 2-methylcitrate synthase: RBB56_16550; citrate (Re)-synthase: RBB56_16680.
2. Citrate => Isocitrate. Citrate <=> cis-Aconitate + H2O (R01325, EC 4.2.1.3). Catalysed by aconitate hydratase A / 2-methylisocitrate dehydratase: acnA (RBB56_17225). Then: Isocitrate <=> cis-Aconitate + H2O (R01900, EC 4.2.1.3). Catalysed by aconitate hydratase A / 2-methylisocitrate dehydratase: acnA. Alternatively: Citrate <=> Isocitrate (R01324, EC 4.2.1.3). Catalysed by aconitate hydratase A / 2-methylisocitrate dehydratase: acnA.
3. Isocitrate => 2-Oxoglutarate. Reaction R01899 then R00268 or R00267 or R00709.

## Reaction sequence 4
1. Acetyl-CoA <=> Acetyl phosphate. Acetyl-CoA + Orthophosphate <=> CoA + Acetyl phosphate (R00230, EC 2.3.1.8). Catalysed by phosphate acetyltransferase: pta (RBB56_17780).
2. Acetyl phosphate <=> Acetate. ATP + Acetate <=> ADP + Acetyl phosphate (R00315, EC 2.7.2.1). Catalysed by acetate kinase: RBB56_09895.

## Reaction sequence 5 (genes listed for only part of it)
1. CO2 + D-Ribulose 1,5-bisphosphate => 3-Phospho-D-glycerate. Reaction R00024.
2. 3-Phospho-D-glycerate <=> 3-Phospho-D-glyceroyl phosphate. Reaction R01512 (RBB56_01000), as in step 7 of reaction sequence 1.
3. 3-Phospho-D-glyceroyl phosphate <=> D-Glyceraldehyde 3-phosphate. Reaction R01061 (gap), as in step 6 of reaction sequence 1.
4. D-Glyceraldehyde 3-phosphate <=> Glycerone phosphate. Reaction R01015 (tpiA), as in step 5 of reaction sequence 1.
5. D-Glyceraldehyde 3-phosphate + Glycerone phosphate <=> D-Fructose 1,6-bisphosphate. Reaction R01068 (RBB56_03755, RBB56_06315, fba), as in step 4 of reaction sequence 1.
6. D-Fructose 1,6-bisphosphate => D-Fructose 6-phosphate. Reaction R00762.
7. D-Fructose 6-phosphate + D-Glyceraldehyde 3-phosphate <=> D-Erythrose 4-phosphate + D-Xylulose 5-phosphate (R01067, EC 2.2.1.1). Catalysed by transketolase: RBB56_08330, RBB56_08335, RBB56_11240.
8. D-Erythrose 4-phosphate + Glycerone phosphate => Sedoheptulose 1,7-bisphosphate. Sedoheptulose 1,7-bisphosphate <=> Glycerone phosphate + D-Erythrose 4-phosphate (R01829, EC 4.1.2.13). Catalysed by fructose-bisphosphate aldolase, class II: RBB56_03755, RBB56_06315, fba.
9. From the product of step 7: D-Erythrose 4-phosphate + D-Fructose 6-phosphate <=> Sedoheptulose 7-phosphate + D-Glyceraldehyde 3-phosphate. Reaction R08575.
10. From the product of step 8: Sedoheptulose 1,7-bisphosphate => Sedoheptulose 7-phosphate. Reaction R01845.
11. Sedoheptulose 7-phosphate + D-Glyceraldehyde 3-phosphate <=> D-Ribose 5-phosphate + D-Xylulose 5-phosphate (R01641, EC 2.2.1.1). Catalysed by transketolase: RBB56_08330, RBB56_08335, RBB56_11240.
12. D-Ribose 5-phosphate <=> D-Ribulose 5-phosphate (R01056, EC 5.3.1.6). Catalysed by ribose 5-phosphate isomerase B: rpiB (RBB56_07650).
13. From the product of step 11: D-Xylulose 5-phosphate <=> D-Ribulose 5-phosphate. Reaction R01529.
14. D-Ribulose 5-phosphate => D-Ribulose 1,5-bisphosphate. Reaction R01523.

## Reaction sequence 6 (genes listed for only part of it)
1. 3-Phospho-D-glycerate => 3-Phosphonooxypyruvate. 3-Phospho-D-glycerate + NAD+ <=> 3-Phosphonooxypyruvate + NADH + H+ (R01513, EC 1.1.1.95). Catalysed by D-3-phosphoglycerate dehydrogenase / 2-oxoglutarate reductase: RBB56_16960.
2. 3-Phosphonooxypyruvate => O-Phospho-L-serine. O-Phospho-L-serine + 2-Oxoglutarate <=> 3-Phosphonooxypyruvate + L-Glutamate (R04173, EC 2.6.1.52). Catalysed by phosphoserine aminotransferase: serC (RBB56_16955).
3. O-Phospho-L-serine => L-Serine. Reaction R00582.

## Further reactions
  Fumarate <=> (S)-Malate. (S)-Malate <=> Fumarate + H2O (R01082, EC 4.2.1.2). Catalysed by fumarate hydratase subunit alpha: RBB56_08825.
  Crotonoyl-CoA <=> (S)-3-Hydroxybutanoyl-CoA. (S)-3-Hydroxybutanoyl-CoA <=> Crotonoyl-CoA + H2O (R03026, EC 4.2.1.150). Catalysed by short-chain-enoyl-CoA hydratase: RBB56_05630.
  Acetoacetyl-CoA <=> Acetyl-CoA. 2 Acetyl-CoA <=> CoA + Acetoacetyl-CoA (R00238, EC 2.3.1.9). Catalysed by acetyl-CoA C-acetyltransferase: RBB56_05635.
  Acetyl-CoA <=> Pyruvate. 2 Reduced ferredoxin + Acetyl-CoA + CO2 + 2 H+ <=> 2 Oxidized ferredoxin + Pyruvate + CoA (R01196, EC 1.2.7.1). Catalysed by pyruvate-ferredoxin/flavodoxin oxidoreductase: nifJ (RBB56_09890).
  Acetyl-CoA <=> Pyruvate. Pyruvate + CoA + Oxidized flavodoxin <=> Acetyl-CoA + CO2 + Reduced flavodoxin (R10866, EC 1.2.8.1). Catalysed by pyruvate-ferredoxin/flavodoxin oxidoreductase: nifJ.
  Pyruvate => Phosphoenolpyruvate. ATP + Pyruvate + Orthophosphate <=> AMP + Phosphoenolpyruvate + Diphosphate (R00206, EC 2.7.9.1). Catalysed by pyruvate, orthophosphate dikinase: ppdK (RBB56_03325).
  Hydrogen peroxide => Oxygen. 2 Hydrogen peroxide <=> Oxygen + 2 H2O (R00009, EC 1.11.1.6). Catalysed by catalase: RBB56_11145.
  Glycine => L-Serine. 5,10-Methylenetetrahydrofolate + Glycine + H2O <=> Tetrahydrofolate + L-Serine (R00945, EC 2.1.2.1). Catalysed by glycine hydroxymethyltransferase: glyA (RBB56_14270).
  10-Formyltetrahydrofolate => 5,10-Methenyltetrahydrofolate. 5,10-Methenyltetrahydrofolate + H2O <=> 10-Formyltetrahydrofolate + H+ (R01655, EC 3.5.4.9). Catalysed by methylenetetrahydrofolate dehydrogenase (NADP+) / methenyltetrahydrofolate cyclohydrolase: folD (RBB56_16765).
  5,10-Methenyltetrahydrofolate => 5,10-Methylenetetrahydrofolate. 5,10-Methylenetetrahydrofolate + NADP+ <=> 5,10-Methenyltetrahydrofolate + NADPH (R01220, EC 1.5.1.5). Catalysed by methylenetetrahydrofolate dehydrogenase (NADP+) / methenyltetrahydrofolate cyclohydrolase: folD.
  Propanoyl-CoA => Propenoyl-CoA. Electron-transferring flavoprotein + Propanoyl-CoA <=> Reduced electron-transferring flavoprotein + Propenoyl-CoA (R04432, EC 1.3.8.1). Catalysed by butyryl-CoA dehydrogenase: RBB56_05620.
  D-arabino-Hex-3-ulose 6-phosphate <=> D-Fructose 6-phosphate (R05339, EC 5.3.1.27). Catalysed by 6-phospho-3-hexuloisomerase: hxlB (RBB56_06950).
  Oxaloacetate => Phosphoenolpyruvate. ATP + Oxaloacetate <=> ADP + Phosphoenolpyruvate + CO2 (R00341, EC 4.1.1.49). Catalysed by phosphoenolpyruvate carboxykinase (ATP): pckA (RBB56_01930).
  (Z)-But-2-ene-1,2,3-tricarboxylate <=> (2S,3R)-3-Hydroxybutane-1,2,3-tricarboxylate. (2S,3R)-3-Hydroxybutane-1,2,3-tricarboxylate <=> (Z)-But-2-ene-1,2,3-tricarboxylate + H2O (R04425, EC 4.2.1.99). Catalysed by aconitate hydratase A / 2-methylisocitrate dehydratase: acnA.
  Butanoyl-CoA => Crotonoyl-CoA. Butanoyl-CoA + FAD <=> FADH2 + Crotonoyl-CoA (R01175, EC 1.3.8.1). Catalysed by butyryl-CoA dehydrogenase: RBB56_05620.
  (S)-3-Hydroxybutanoyl-CoA <=> Acetoacetyl-CoA. (S)-3-Hydroxybutanoyl-CoA + NADP+ <=> Acetoacetyl-CoA + NADPH + H+ (R01976, EC 1.1.1.157). Catalysed by 3-hydroxybutyryl-CoA dehydrogenase: RBB56_05625.
  D-Glyceraldehyde 3-phosphate => 3-Phospho-D-glycerate. D-Glyceraldehyde 3-phosphate + NADP+ + H2O <=> 3-Phospho-D-glycerate + NADPH + H+ (R01058, EC 1.2.1.9). Catalysed by glyceraldehyde-3-phosphate dehydrogenase (NADP+): RBB56_02050.
  alpha-D-Glucose 6-phosphate <=> beta-D-Fructose 6-phosphate (R02740, EC 5.3.1.9). Catalysed by glucose-6-phosphate isomerase: RBB56_09630.
  L-Serine => Ammonia + Pyruvate. L-Serine <=> Pyruvate + Ammonia (R00220, EC 4.3.1.17, 4.3.1.19). Catalysed by L-serine dehydratase: sdaAB (RBB56_14615), sdaAA (RBB56_14620); threonine dehydratase: ilvA (RBB56_17825).
  Ammonia => Carbamoyl phosphate. ATP + Ammonia + HCO3- <=> ADP + Carbamoyl phosphate + H2O (R00150, EC 2.7.2.2). Catalysed by carbamate kinase: arcC (RBB56_13040).

The pathway described above: Carbon metabolism - Kineothrix sp. MB12-C1
KEGG pathway kib01200
Class: Pathway map

## Modules complete in this genome
  Cysteine biosynthesis, serine => cysteine (M00021)
  Citrate cycle, first carbon oxidation, oxaloacetate => 2-oxoglutarate (M00010)
  Glycolysis, core module involving three-carbon compounds (M00002)
  Glycolysis (Embden-Meyerhof pathway), glucose => pyruvate (M00001)
  Phosphate acetyltransferase-acetate kinase pathway, acetyl-CoA => acetate (M00579)
  Pyruvate oxidation, pyruvate => acetyl-CoA (M00307)
